AGORA2 Desulfovibrio sp 6 1 46AFAA: ROS detoxification
Organism: Desulfovibrio sp 6 1 46AFAA
3 reactions and 4 genes.

- 2 H+ + 2 superoxide => Hydrogen peroxide + O2 in the cytosol. Superoxide Dismutase (EC 1.15.1.1), encoded by HMPREF1022_RS09405. KEGG R00275; MetaNetX MNXR104498.
- Hydrogen peroxide + Reduced thioredoxin => 2 H2O + Oxidized thioredoxin in the cytosol. hydrogen peroxide reductase (thioredoxin) (EC 1.11.1.7), encoded by HMPREF1022_RS01605 or HMPREF1022_RS07235. MetaNetX MNXR84323.
- 2 Hydrogen peroxide => 2 H2O + O2 in the cytosol. Hydrogen-Peroxide:Hydrogen-Peroxide Oxidoreductase Ec:1.11.1.6, encoded by HMPREF1022_RS15170. MetaNetX MNXR1045.

Genes: HMPREF1022_RS09405, HMPREF1022_RS01605, HMPREF1022_RS07235, HMPREF1022_RS15170